One subsystem of Lactobacillus delbrueckii subsp. bulgaricus ATCC 11842 = JCM 1002 (Tjmoutinho/Lactobacillus), a genome-scale metabolic model of Lactobacillus delbrueckii subsp. bulgaricus ATCC 11842 = JCM 1002: 91 reactions and 103 genes (part 1 of 2).
The model file names no subsystems; reactions are grouped by the subsystem or pathway that their identifiers have in BiGG, VMH, KEGG or MetaCyc, so a group may be only a fragment of its pathway.

- H2O [cytosol] + ATP [cytosol] + L-methionine R-oxide [extracellular] -> ADP [cytosol] + Phosphate [cytosol] + H+ [cytosol] + L-methionine R-oxide [cytosol]. L-methionine R-oxide transport via ABC system, encoded by (390333_._12_._peg_._2675 or 390333_._12_._peg_._2676 or 390333_._12_._peg_._655) and 390333_._12_._peg_._657.
- H2O [cytosol] + ATP [cytosol] + Pb [cytosol] -> ADP [cytosol] + Phosphate [cytosol] + H+ [cytosol] + Pb [extracellular]. Lead (Pb+2) ABC transporter, encoded by 390333_._12_._peg_._2710 or 390333_._12_._peg_._457 or 390333_._12_._peg_._458 or 390333_._12_._peg_._459 or 390333_._12_._peg_._460.
- Glycine [extracellular] + H+ [extracellular] <-> Glycine [cytosol] + H+ [cytosol]. glycine transport in/out via proton symport (EC 2.A.3.1.-), encoded by 390333_._12_._peg_._2286.
- H2O [cytosol] + ATP [cytosol] + L-alanylglycine [extracellular] -> ADP [cytosol] + Phosphate [cytosol] + H+ [cytosol] + L-alanylglycine [cytosol]. oligopeptide-transporting ATPase (EC 3.6.3.23, 3.A.1.5.-), encoded by (390333_._12_._peg_._1044 or 390333_._12_._peg_._1344 or 390333_._12_._peg_._1345) or (390333_._12_._peg_._1046 or 390333_._12_._peg_._1047 or 390333_._12_._peg_._1341) or (390333_._12_._peg_._1042 or 390333_._12_._peg_._1043 or 390333_._12_._peg_._1342 or 390333_._12_._peg_._1343) or (390333_._12_._peg_._1048 or 390333_._12_._peg_._1049 or 390333_._12_._peg_._1050 or 390333_._12_._peg_._1051 or 390333_._12_._peg_._1165 or 390333_._12_._peg_._1166 or 390333_._12_._peg_._1213 or 390333_._12_._peg_._1330 or 390333_._12_._peg_._1331 or 390333_._12_._peg_._1333 or 390333_._12_._peg_._1334 or 390333_._12_._peg_._1335 or 390333_._12_._peg_._1336 or 390333_._12_._peg_._1337 or 390333_._12_._peg_._1395 or 390333_._12_._peg_._1396 or 390333_._12_._peg_._1397 or 390333_._12_._peg_._143 or 390333_._12_._peg_._144 or 390333_._12_._peg_._2037 or 390333_._12_._peg_._2038 or 390333_._12_._peg_._2039 or 390333_._12_._peg_._506 or 390333_._12_._peg_._507 or 390333_._12_._peg_._508 or 390333_._12_._peg_._644 or 390333_._12_._peg_._645 or 390333_._12_._peg_._69 or 390333_._12_._peg_._70 or 390333_._12_._peg_._710 or 390333_._12_._peg_._711).
- H2O [cytosol] + ATP [cytosol] + ala-L-Thr-L [extracellular] -> ADP [cytosol] + Phosphate [cytosol] + H+ [cytosol] + ala-L-Thr-L [cytosol]. Dipeptide transport via ABC system (ala-thr) (EC 3.A.1.5.-), encoded by (390333_._12_._peg_._1044 or 390333_._12_._peg_._1344 or 390333_._12_._peg_._1345) or (390333_._12_._peg_._1046 or 390333_._12_._peg_._1047 or 390333_._12_._peg_._1341) or (390333_._12_._peg_._1042 or 390333_._12_._peg_._1043 or 390333_._12_._peg_._1342 or 390333_._12_._peg_._1343) or (390333_._12_._peg_._1048 or 390333_._12_._peg_._1049 or 390333_._12_._peg_._1050 or 390333_._12_._peg_._1051 or 390333_._12_._peg_._1165 or 390333_._12_._peg_._1166 or 390333_._12_._peg_._1213 or 390333_._12_._peg_._1330 or 390333_._12_._peg_._1331 or 390333_._12_._peg_._1333 or 390333_._12_._peg_._1334 or 390333_._12_._peg_._1335 or 390333_._12_._peg_._1336 or 390333_._12_._peg_._1337 or 390333_._12_._peg_._1395 or 390333_._12_._peg_._1396 or 390333_._12_._peg_._1397 or 390333_._12_._peg_._143 or 390333_._12_._peg_._144 or 390333_._12_._peg_._2037 or 390333_._12_._peg_._2038 or 390333_._12_._peg_._2039 or 390333_._12_._peg_._506 or 390333_._12_._peg_._507 or 390333_._12_._peg_._508 or 390333_._12_._peg_._644 or 390333_._12_._peg_._645 or 390333_._12_._peg_._69 or 390333_._12_._peg_._70 or 390333_._12_._peg_._710 or 390333_._12_._peg_._711).
- H2O [cytosol] + ATP [cytosol] + ala-L-glu-L [extracellular] -> ADP [cytosol] + Phosphate [cytosol] + H+ [cytosol] + ala-L-glu-L [cytosol]. Dipeptide transport via ABC system (ala-glu) (EC 3.A.1.5.-), encoded by (390333_._12_._peg_._1044 or 390333_._12_._peg_._1344 or 390333_._12_._peg_._1345) or (390333_._12_._peg_._1046 or 390333_._12_._peg_._1047 or 390333_._12_._peg_._1341) or (390333_._12_._peg_._1042 or 390333_._12_._peg_._1043 or 390333_._12_._peg_._1342 or 390333_._12_._peg_._1343) or (390333_._12_._peg_._1048 or 390333_._12_._peg_._1049 or 390333_._12_._peg_._1050 or 390333_._12_._peg_._1051 or 390333_._12_._peg_._1165 or 390333_._12_._peg_._1166 or 390333_._12_._peg_._1213 or 390333_._12_._peg_._1330 or 390333_._12_._peg_._1331 or 390333_._12_._peg_._1333 or 390333_._12_._peg_._1334 or 390333_._12_._peg_._1335 or 390333_._12_._peg_._1336 or 390333_._12_._peg_._1337 or 390333_._12_._peg_._1395 or 390333_._12_._peg_._1396 or 390333_._12_._peg_._1397 or 390333_._12_._peg_._143 or 390333_._12_._peg_._144 or 390333_._12_._peg_._2037 or 390333_._12_._peg_._2038 or 390333_._12_._peg_._2039 or 390333_._12_._peg_._506 or 390333_._12_._peg_._507 or 390333_._12_._peg_._508 or 390333_._12_._peg_._644 or 390333_._12_._peg_._645 or 390333_._12_._peg_._69 or 390333_._12_._peg_._70 or 390333_._12_._peg_._710 or 390333_._12_._peg_._711).
- Phosphoenolpyruvate [cytosol] + Salicin [extracellular] <-> Pyruvate [cytosol] + Salicin-6P [cytosol]. salicin transport via PEP:Pyr PTS, encoded by 390333_._12_._peg_._335 or 390333_._12_._peg_._336 or 390333_._12_._peg_._337.
- Phosphoenolpyruvate [cytosol] + GLUM [extracellular] <-> Pyruvate [cytosol] + D-Glucosamine phosphate [cytosol]. D-glucosamine transport via PEP:Pyr PTS, encoded by 390333_._12_._peg_._335 or 390333_._12_._peg_._336 or 390333_._12_._peg_._337.
- Phosphoenolpyruvate [cytosol] + D-Fructose [extracellular] <-> Pyruvate [cytosol] + D-fructose-1-phosphate [cytosol]. D-fructose transport via PEP:Pyr PTS, encoded by (390333_._12_._peg_._335 or 390333_._12_._peg_._336 or 390333_._12_._peg_._337) and (390333_._12_._peg_._824 or 390333_._12_._peg_._825 or 390333_._12_._peg_._826 or 390333_._12_._peg_._827) and (390333_._12_._peg_._824 or 390333_._12_._peg_._825 or 390333_._12_._peg_._826 or 390333_._12_._peg_._827) and (390333_._12_._peg_._824 or 390333_._12_._peg_._825 or 390333_._12_._peg_._826 or 390333_._12_._peg_._827).
- Phosphoenolpyruvate [cytosol] + D-Mannitol [extracellular] <-> Pyruvate [cytosol] + D-mannitol-1-phosphate [cytosol]. mannitol transport via PEP:Pyr PTS, encoded by 390333_._12_._peg_._335 or 390333_._12_._peg_._336 or 390333_._12_._peg_._337.
- Phosphoenolpyruvate [cytosol] + Maltose [extracellular] <-> Pyruvate [cytosol] + maltose-6-phosphate [cytosol]. maltose transport via PEP:Pyr PTS, encoded by 390333_._12_._peg_._335 or 390333_._12_._peg_._336 or 390333_._12_._peg_._337.
- Phosphoenolpyruvate [cytosol] + Sucrose [extracellular] <-> Pyruvate [cytosol] + 6-Phosphosucrose [cytosol]. sucrose transport via PEP:Pyr PTS, encoded by 390333_._12_._peg_._335 or 390333_._12_._peg_._336 or 390333_._12_._peg_._337.
- Phosphoenolpyruvate [cytosol] + Dulcose [extracellular] <-> Pyruvate [cytosol] + Galactitol 1-phosphate [cytosol]. Galactitol transport via PEP:Pyr PTS, encoded by 390333_._12_._peg_._335 or 390333_._12_._peg_._336 or 390333_._12_._peg_._337.
- Phosphoenolpyruvate [cytosol] + N-Acetyl-D-glucosamine [extracellular] <-> Pyruvate [cytosol] + N-Acetyl-D-glucosamine 6-phosphate [cytosol]. N-Acetyl-D-glucosamine transport via PEP:Pyr PTS, encoded by 390333_._12_._peg_._335 or 390333_._12_._peg_._336 or 390333_._12_._peg_._337.
- Phosphoenolpyruvate [cytosol] + Ursin [extracellular] <-> Pyruvate [cytosol] + Arbutin-6P [cytosol]. arbutin transport via PEP:Pyr PTS, encoded by 390333_._12_._peg_._335 or 390333_._12_._peg_._336 or 390333_._12_._peg_._337.
- Phosphoenolpyruvate [cytosol] + Sorbitol [extracellular] <-> Pyruvate [cytosol] + Sorbitol 6-phosphate [cytosol]. D-sorbitol transport via PEP:Pyr PTS, encoded by 390333_._12_._peg_._335 or 390333_._12_._peg_._336 or 390333_._12_._peg_._337.
- Phosphoenolpyruvate [cytosol] + D-Mannose [extracellular] <-> Pyruvate [cytosol] + D-mannose-6-phosphate [cytosol]. D-mannose transport via PEP:Pyr PTS, encoded by (390333_._12_._peg_._2282 or 390333_._12_._peg_._2283) or ((390333_._12_._peg_._335 or 390333_._12_._peg_._336 or 390333_._12_._peg_._337) and 390333_._12_._peg_._2280 and 390333_._12_._peg_._2280 and 390333_._12_._peg_._2281).
- D-Glucose [extracellular] + Phosphoenolpyruvate [cytosol] <-> Pyruvate [cytosol] + D-glucose-6-phosphate [cytosol]. D-glucose transport via PEP:Pyr PTS, encoded by 390333_._12_._peg_._335 or 390333_._12_._peg_._336 or 390333_._12_._peg_._337.
- Phosphoenolpyruvate [cytosol] + TRHL [extracellular] <-> Pyruvate [cytosol] + Trehalose 6-phosphate [cytosol]. trehalose transport via PEP:Pyr PTS, encoded by 390333_._12_._peg_._335 or 390333_._12_._peg_._336 or 390333_._12_._peg_._337.
- Phosphoenolpyruvate [cytosol] + CELB [extracellular] <-> Pyruvate [cytosol] + cellobiose 6-phoshate [cytosol]. cellobiose transport via PEP:Pyr PTS, encoded by 390333_._12_._peg_._2649 or 390333_._12_._peg_._2650 or 390333_._12_._peg_._297.
- H2O [cytosol] + ATP [cytosol] + Cd2+ [cytosol] -> ADP [cytosol] + Phosphate [cytosol] + H+ [cytosol] + Cd2+ [extracellular]. Cadmium-translocating P-type ATPase (EC 3.6.3.3, 3.6.3.46, 3.A.3.-.-), encoded by 390333_._12_._peg_._2710 or 390333_._12_._peg_._457 or 390333_._12_._peg_._458 or 390333_._12_._peg_._459 or 390333_._12_._peg_._460.
- H2O [cytosol] -> H2O [extracellular]. H2Ot5, no gene assigned.
- H2O [cytosol] + ATP [cytosol] + Cys-Gly [extracellular] -> ADP [cytosol] + Phosphate [cytosol] + H+ [cytosol] + Cys-Gly [cytosol]. oligopeptide-transporting ATPase (EC 3.6.3.23, 3.A.1.5.-), encoded by (390333_._12_._peg_._1044 or 390333_._12_._peg_._1344 or 390333_._12_._peg_._1345) or (390333_._12_._peg_._1046 or 390333_._12_._peg_._1047 or 390333_._12_._peg_._1341) or (390333_._12_._peg_._1042 or 390333_._12_._peg_._1043 or 390333_._12_._peg_._1342 or 390333_._12_._peg_._1343) or (390333_._12_._peg_._1048 or 390333_._12_._peg_._1049 or 390333_._12_._peg_._1050 or 390333_._12_._peg_._1051 or 390333_._12_._peg_._1165 or 390333_._12_._peg_._1166 or 390333_._12_._peg_._1213 or 390333_._12_._peg_._1330 or 390333_._12_._peg_._1331 or 390333_._12_._peg_._1333 or 390333_._12_._peg_._1334 or 390333_._12_._peg_._1335 or 390333_._12_._peg_._1336 or 390333_._12_._peg_._1337 or 390333_._12_._peg_._1395 or 390333_._12_._peg_._1396 or 390333_._12_._peg_._1397 or 390333_._12_._peg_._143 or 390333_._12_._peg_._144 or 390333_._12_._peg_._2037 or 390333_._12_._peg_._2038 or 390333_._12_._peg_._2039 or 390333_._12_._peg_._506 or 390333_._12_._peg_._507 or 390333_._12_._peg_._508 or 390333_._12_._peg_._644 or 390333_._12_._peg_._645 or 390333_._12_._peg_._69 or 390333_._12_._peg_._70 or 390333_._12_._peg_._710 or 390333_._12_._peg_._711).
- NH3 [extracellular] <-> NH3 [cytosol]. Ammonia transport via diffusion, encoded by 390333_._12_._peg_._1203.
- L-Arginine [extracellular] + Ornithine [cytosol] <-> L-Arginine [cytosol] + Ornithine [extracellular]. arginine/ornithine antiporter, encoded by 390333_._12_._peg_._2681 or 390333_._12_._peg_._2683.
- H2O [cytosol] + ATP [cytosol] + Gly-Met [extracellular] -> ADP [cytosol] + Phosphate [cytosol] + H+ [cytosol] + Gly-Met [cytosol]. oligopeptide-transporting ATPase (EC 3.6.3.23, 3.A.1.5.-), encoded by (390333_._12_._peg_._1044 or 390333_._12_._peg_._1344 or 390333_._12_._peg_._1345) or (390333_._12_._peg_._1046 or 390333_._12_._peg_._1047 or 390333_._12_._peg_._1341) or (390333_._12_._peg_._1042 or 390333_._12_._peg_._1043 or 390333_._12_._peg_._1342 or 390333_._12_._peg_._1343) or (390333_._12_._peg_._1048 or 390333_._12_._peg_._1049 or 390333_._12_._peg_._1050 or 390333_._12_._peg_._1051 or 390333_._12_._peg_._1165 or 390333_._12_._peg_._1166 or 390333_._12_._peg_._1213 or 390333_._12_._peg_._1330 or 390333_._12_._peg_._1331 or 390333_._12_._peg_._1333 or 390333_._12_._peg_._1334 or 390333_._12_._peg_._1335 or 390333_._12_._peg_._1336 or 390333_._12_._peg_._1337 or 390333_._12_._peg_._1395 or 390333_._12_._peg_._1396 or 390333_._12_._peg_._1397 or 390333_._12_._peg_._143 or 390333_._12_._peg_._144 or 390333_._12_._peg_._2037 or 390333_._12_._peg_._2038 or 390333_._12_._peg_._2039 or 390333_._12_._peg_._506 or 390333_._12_._peg_._507 or 390333_._12_._peg_._508 or 390333_._12_._peg_._644 or 390333_._12_._peg_._645 or 390333_._12_._peg_._69 or 390333_._12_._peg_._70 or 390333_._12_._peg_._710 or 390333_._12_._peg_._711).
- H2O [cytosol] + ATP [cytosol] + Phosphate [extracellular] <-> ADP [cytosol] + 2 Phosphate [cytosol] + H+ [cytosol]. phosphate-transporting ATPase (EC 3.6.3.27, 3.A.1.7.-, 7.3.2.1), encoded by (390333_._12_._peg_._1405 or 390333_._12_._peg_._1406) and (390333_._12_._peg_._1407 or 390333_._12_._peg_._1408) and (390333_._12_._peg_._1409 or 390333_._12_._peg_._1410) and 390333_._12_._peg_._1404.
- H2O [cytosol] + ATP [cytosol] + L-Methionine [extracellular] -> ADP [cytosol] + Phosphate [cytosol] + L-Methionine [cytosol] + H+ [cytosol]. nonpolar-amino-acid-transporting ATPase (EC 3.6.3.22), encoded by (390333_._12_._peg_._2675 or 390333_._12_._peg_._2676 or 390333_._12_._peg_._655) and 390333_._12_._peg_._657.
- H2O [cytosol] + ATP [cytosol] + Zn2+ [extracellular] -> ADP [cytosol] + Phosphate [cytosol] + Zn2+ [cytosol] + H+ [cytosol]. zinc transport via ABC system (EC 3.A.1.15.-, 7.2.2.s), encoded by 390333_._12_._peg_._819 or 390333_._12_._peg_._820.
- H2O [cytosol] + ATP [cytosol] + ala-L-asp-L [extracellular] -> ADP [cytosol] + Phosphate [cytosol] + H+ [cytosol] + ala-L-asp-L [cytosol]. oligopeptide-transporting ATPase (EC 3.6.3.23, 3.A.1.5.-), encoded by (390333_._12_._peg_._1044 or 390333_._12_._peg_._1344 or 390333_._12_._peg_._1345) or (390333_._12_._peg_._1046 or 390333_._12_._peg_._1047 or 390333_._12_._peg_._1341) or (390333_._12_._peg_._1042 or 390333_._12_._peg_._1043 or 390333_._12_._peg_._1342 or 390333_._12_._peg_._1343) or (390333_._12_._peg_._1048 or 390333_._12_._peg_._1049 or 390333_._12_._peg_._1050 or 390333_._12_._peg_._1051 or 390333_._12_._peg_._1165 or 390333_._12_._peg_._1166 or 390333_._12_._peg_._1213 or 390333_._12_._peg_._1330 or 390333_._12_._peg_._1331 or 390333_._12_._peg_._1333 or 390333_._12_._peg_._1334 or 390333_._12_._peg_._1335 or 390333_._12_._peg_._1336 or 390333_._12_._peg_._1337 or 390333_._12_._peg_._1395 or 390333_._12_._peg_._1396 or 390333_._12_._peg_._1397 or 390333_._12_._peg_._143 or 390333_._12_._peg_._144 or 390333_._12_._peg_._2037 or 390333_._12_._peg_._2038 or 390333_._12_._peg_._2039 or 390333_._12_._peg_._506 or 390333_._12_._peg_._507 or 390333_._12_._peg_._508 or 390333_._12_._peg_._644 or 390333_._12_._peg_._645 or 390333_._12_._peg_._69 or 390333_._12_._peg_._70 or 390333_._12_._peg_._710 or 390333_._12_._peg_._711).
- H2O [cytosol] + ATP [cytosol] + Gly-Phe [extracellular] -> ADP [cytosol] + Phosphate [cytosol] + H+ [cytosol] + Gly-Phe [cytosol]. Gly-Phe ABC transporters (EC 3.A.1.5.-), encoded by (390333_._12_._peg_._1044 or 390333_._12_._peg_._1344 or 390333_._12_._peg_._1345) or (390333_._12_._peg_._1046 or 390333_._12_._peg_._1047 or 390333_._12_._peg_._1341) or (390333_._12_._peg_._1042 or 390333_._12_._peg_._1043 or 390333_._12_._peg_._1342 or 390333_._12_._peg_._1343) or (390333_._12_._peg_._1048 or 390333_._12_._peg_._1049 or 390333_._12_._peg_._1050 or 390333_._12_._peg_._1051 or 390333_._12_._peg_._1165 or 390333_._12_._peg_._1166 or 390333_._12_._peg_._1213 or 390333_._12_._peg_._1330 or 390333_._12_._peg_._1331 or 390333_._12_._peg_._1333 or 390333_._12_._peg_._1334 or 390333_._12_._peg_._1335 or 390333_._12_._peg_._1336 or 390333_._12_._peg_._1337 or 390333_._12_._peg_._1395 or 390333_._12_._peg_._1396 or 390333_._12_._peg_._1397 or 390333_._12_._peg_._143 or 390333_._12_._peg_._144 or 390333_._12_._peg_._2037 or 390333_._12_._peg_._2038 or 390333_._12_._peg_._2039 or 390333_._12_._peg_._506 or 390333_._12_._peg_._507 or 390333_._12_._peg_._508 or 390333_._12_._peg_._644 or 390333_._12_._peg_._645 or 390333_._12_._peg_._69 or 390333_._12_._peg_._70 or 390333_._12_._peg_._710 or 390333_._12_._peg_._711).
- H+ [extracellular] + D-Serine [extracellular] <-> H+ [cytosol] + D-Serine [cytosol]. D-serine transport via proton symport (EC 2.A.3.1.-), encoded by 390333_._12_._peg_._2286.
- L-Serine [extracellular] + H+ [extracellular] <-> L-Serine [cytosol] + H+ [cytosol]. SERt2 (EC 2.A.42.-.-), encoded by 390333_._12_._peg_._2286.
- H2O [cytosol] + ATP [cytosol] + D-Methionine [extracellular] -> ADP [cytosol] + Phosphate [cytosol] + H+ [cytosol] + D-Methionine [cytosol]. D-methionine transport via ABC system (EC 7.4.2.j), encoded by (390333_._12_._peg_._2675 or 390333_._12_._peg_._2676 or 390333_._12_._peg_._655) and 390333_._12_._peg_._657.
- H2O [cytosol] + ATP [cytosol] + Butyro-betaine [extracellular] -> ADP [cytosol] + Phosphate [cytosol] + H+ [cytosol] + Butyro-betaine [cytosol]. Butyro-betaine ABC transport, encoded by (390333_._12_._peg_._1924 or 390333_._12_._peg_._1925) and (390333_._12_._peg_._1924 or 390333_._12_._peg_._1925) and 390333_._12_._peg_._1926.
- H2O [cytosol] + ATP [cytosol] + Gly-Cys [extracellular] -> ADP [cytosol] + Phosphate [cytosol] + H+ [cytosol] + Gly-Cys [cytosol]. Gly-Cys ABC transporters (EC 3.A.1.5.-), encoded by (390333_._12_._peg_._1044 or 390333_._12_._peg_._1344 or 390333_._12_._peg_._1345) or (390333_._12_._peg_._1046 or 390333_._12_._peg_._1047 or 390333_._12_._peg_._1341) or (390333_._12_._peg_._1042 or 390333_._12_._peg_._1043 or 390333_._12_._peg_._1342 or 390333_._12_._peg_._1343) or (390333_._12_._peg_._1048 or 390333_._12_._peg_._1049 or 390333_._12_._peg_._1050 or 390333_._12_._peg_._1051 or 390333_._12_._peg_._1165 or 390333_._12_._peg_._1166 or 390333_._12_._peg_._1213 or 390333_._12_._peg_._1330 or 390333_._12_._peg_._1331 or 390333_._12_._peg_._1333 or 390333_._12_._peg_._1334 or 390333_._12_._peg_._1335 or 390333_._12_._peg_._1336 or 390333_._12_._peg_._1337 or 390333_._12_._peg_._1395 or 390333_._12_._peg_._1396 or 390333_._12_._peg_._1397 or 390333_._12_._peg_._143 or 390333_._12_._peg_._144 or 390333_._12_._peg_._2037 or 390333_._12_._peg_._2038 or 390333_._12_._peg_._2039 or 390333_._12_._peg_._506 or 390333_._12_._peg_._507 or 390333_._12_._peg_._508 or 390333_._12_._peg_._644 or 390333_._12_._peg_._645 or 390333_._12_._peg_._69 or 390333_._12_._peg_._70 or 390333_._12_._peg_._710 or 390333_._12_._peg_._711).
- H+ [extracellular] + XAN [extracellular] <-> H+ [cytosol] + XAN [cytosol]. Xanthine ion-coupled transport (EC 2.A.40.-.-), encoded by 390333_._12_._peg_._1359 or 390333_._12_._peg_._1360.
- H2O [cytosol] + ATP [cytosol] + Gly-Gln [extracellular] -> ADP [cytosol] + Phosphate [cytosol] + H+ [cytosol] + Gly-Gln [cytosol]. oligopeptide-transporting ATPase (EC 3.6.3.23, 3.A.1.5.-), encoded by (390333_._12_._peg_._1044 or 390333_._12_._peg_._1344 or 390333_._12_._peg_._1345) or (390333_._12_._peg_._1046 or 390333_._12_._peg_._1047 or 390333_._12_._peg_._1341) or (390333_._12_._peg_._1042 or 390333_._12_._peg_._1043 or 390333_._12_._peg_._1342 or 390333_._12_._peg_._1343) or (390333_._12_._peg_._1048 or 390333_._12_._peg_._1049 or 390333_._12_._peg_._1050 or 390333_._12_._peg_._1051 or 390333_._12_._peg_._1165 or 390333_._12_._peg_._1166 or 390333_._12_._peg_._1213 or 390333_._12_._peg_._1330 or 390333_._12_._peg_._1331 or 390333_._12_._peg_._1333 or 390333_._12_._peg_._1334 or 390333_._12_._peg_._1335 or 390333_._12_._peg_._1336 or 390333_._12_._peg_._1337 or 390333_._12_._peg_._1395 or 390333_._12_._peg_._1396 or 390333_._12_._peg_._1397 or 390333_._12_._peg_._143 or 390333_._12_._peg_._144 or 390333_._12_._peg_._2037 or 390333_._12_._peg_._2038 or 390333_._12_._peg_._2039 or 390333_._12_._peg_._506 or 390333_._12_._peg_._507 or 390333_._12_._peg_._508 or 390333_._12_._peg_._644 or 390333_._12_._peg_._645 or 390333_._12_._peg_._69 or 390333_._12_._peg_._70 or 390333_._12_._peg_._710 or 390333_._12_._peg_._711).
- H+ [extracellular] + Riboflavin [extracellular] <-> H+ [cytosol] + Riboflavin [cytosol]. riboflavin transport in via proton symport, encoded by 390333_._12_._peg_._1299 or 390333_._12_._peg_._1300.
- H+ [extracellular] + D-Alanine [extracellular] <-> H+ [cytosol] + D-Alanine [cytosol]. D-alanine transport via proton symport (EC 2.A.3.1.-), encoded by 390333_._12_._peg_._2286 or 390333_._12_._peg_._2286.
- H2O [cytosol] + ATP [cytosol] + BET [extracellular] -> ADP [cytosol] + Phosphate [cytosol] + H+ [cytosol] + BET [cytosol]. Glycine betaine transport via ABC system (EC 3.A.1.12.-), encoded by ((390333_._12_._peg_._1924 or 390333_._12_._peg_._1925) and (390333_._12_._peg_._1924 or 390333_._12_._peg_._1925) and 390333_._12_._peg_._1926) or 390333_._12_._peg_._1926.
- H2O [cytosol] + ATP [cytosol] + Gly-Tyr [extracellular] -> ADP [cytosol] + Phosphate [cytosol] + H+ [cytosol] + Gly-Tyr [cytosol]. Gly-Try ABC transporters (EC 3.A.1.5.-), encoded by (390333_._12_._peg_._1044 or 390333_._12_._peg_._1344 or 390333_._12_._peg_._1345) or (390333_._12_._peg_._1046 or 390333_._12_._peg_._1047 or 390333_._12_._peg_._1341) or (390333_._12_._peg_._1042 or 390333_._12_._peg_._1043 or 390333_._12_._peg_._1342 or 390333_._12_._peg_._1343) or (390333_._12_._peg_._1048 or 390333_._12_._peg_._1049 or 390333_._12_._peg_._1050 or 390333_._12_._peg_._1051 or 390333_._12_._peg_._1165 or 390333_._12_._peg_._1166 or 390333_._12_._peg_._1213 or 390333_._12_._peg_._1330 or 390333_._12_._peg_._1331 or 390333_._12_._peg_._1333 or 390333_._12_._peg_._1334 or 390333_._12_._peg_._1335 or 390333_._12_._peg_._1336 or 390333_._12_._peg_._1337 or 390333_._12_._peg_._1395 or 390333_._12_._peg_._1396 or 390333_._12_._peg_._1397 or 390333_._12_._peg_._143 or 390333_._12_._peg_._144 or 390333_._12_._peg_._2037 or 390333_._12_._peg_._2038 or 390333_._12_._peg_._2039 or 390333_._12_._peg_._506 or 390333_._12_._peg_._507 or 390333_._12_._peg_._508 or 390333_._12_._peg_._644 or 390333_._12_._peg_._645 or 390333_._12_._peg_._69 or 390333_._12_._peg_._70 or 390333_._12_._peg_._710 or 390333_._12_._peg_._711).

Subsystem: Transport